CHCC10675 (Chrats-Melkonian/mi_cheese): Glutamate metabolism
Organism: an organism or community that the file does not name
4 reactions and 4 genes.
The model file names no subsystems; reactions are grouped by the subsystem or pathway that their identifiers have in BiGG, VMH, KEGG or MetaCyc, so a group may be only a fragment of its pathway.

- ATP + L-Glutamate + Ammonium => ADP + L-Glutamine + H+ + Phosphate in the cytosol. Glutamine synthetase (EC 6.3.1.2), encoded by CHCC10675_ID_1_39.
- 2-Oxoglutarate + L-Glutamine + H+ + NADH => 2 L-Glutamate + NAD+ in the cytosol. Glutamate synthase  NADH2 (EC 1.4.1.14), encoded by CHCC10675_ID_45_33.
- L-Glutamate + H+ => 4-Aminobutanoate + CO2 in the cytosol. Glutamate Decarboxylase (EC 4.1.1.15), encoded by CHCC10675_ID_45_38.
- 2-Oxoglutarate + L-Glutamine + H+ + NADPH => 2 L-Glutamate + NADP+ in the cytosol. Glutamate synthase (NADPH) (EC 1.4.1.13), encoded by CHCC10675_ID_45_34 or (CHCC10675_ID_45_33 and CHCC10675_ID_45_34).

Genes: CHCC10675_ID_1_39, CHCC10675_ID_45_38, CHCC10675_ID_45_33, CHCC10675_ID_45_34